One subsystem of AGORA 1.03 Rothia dentocariosa ATCC 17931, a genome-scale metabolic model of Rothia dentocariosa ATCC 17931: 11 reactions and 12 genes.

1. adenylsuccinate lyase, EC 4.3.2.2
   N6-(1,2-Dicarboxyethyl)-AMP <=> AMP + Fumarate  (cytosol)
   Genes: 762948.3.peg.247

2. adenylosuccinate lyase, EC 4.3.2.2
   (S)-2-[5-Amino-1-(5-phospho-D-ribosyl)imidazole-4-carboxamido]succinate <=> 5-Amino-1-(5-Phospho-D-ribosyl)imidazole-4-carboxamide + Fumarate  (cytosol)
   Genes: 762948.3.peg.247

3. Phosphoribosylaminoimidazolecarboxamide Formyltransferase, EC 2.1.2.3
   10-Formyltetrahydrofolate + 5-Amino-1-(5-Phospho-D-ribosyl)imidazole-4-carboxamide <=> 5-Formamido-1-(5-phospho-D-ribosyl)imidazole-4-carboxamide + 5,6,7,8-Tetrahydrofolate  (cytosol)
   Genes: 762948.3.peg.1826

4. IMP Cyclohydrolase, EC 2.1.2.3, 3.5.4.10
   H2O + IMP <=> 5-Formamido-1-(5-phospho-D-ribosyl)imidazole-4-carboxamide  (cytosol)
   Genes: 762948.3.peg.1826

5. Glutamine Phosphoribosyldiphosphate Amidotransferase, EC 2.4.2.14
   L-glutamine + H2O + 5-Phospho-alpha-D-ribose 1-diphosphate => L-glutamate(1-) + Diphosphate + 5-Phospho-beta-D-ribosylamine  (cytosol)
   Genes: 762948.3.peg.138

6. phosphoribosylglycinamide synthetase
   ATP + Glycine + 5-Phospho-beta-D-ribosylamine => ADP + N1-(5-Phospho-D-ribosyl)glycinamide + H+ + phosphate  (cytosol)
   Genes: 762948.3.peg.131

7. phosphoribosylglycinamide formyltransferase, irreversible
   10-Formyltetrahydrofolate + N1-(5-Phospho-D-ribosyl)glycinamide => N2-Formyl-N1-(5-phospho-D-ribosyl)glycinamide + H+ + 5,6,7,8-Tetrahydrofolate  (cytosol)
   Genes: 762948.3.peg.1825

8. Phosphoribosylformylglycinamidine Synthase, EC 6.3.5.3
   ATP + N2-Formyl-N1-(5-phospho-D-ribosyl)glycinamide + L-glutamine + H2O => ADP + 2-(Formamido)-N1-(5-phospho-D-ribosyl)acetamidine + L-glutamate(1-) + H+ + phosphate  (cytosol)
   Genes: 762948.3.peg.774 or 762948.3.peg.775 or 762948.3.peg.776

9. phosphoribosylaminoimidazole synthase, EC 6.3.3.1
   ATP + 2-(Formamido)-N1-(5-phospho-D-ribosyl)acetamidine => ADP + 5-amino-1-(5-phospho-D-ribosyl)imidazole + 2 H+ + phosphate  (cytosol)
   Genes: 762948.3.peg.139

10. Phosphoribosylaminoimidazole carboxylase
   5-amino-1-(5-phospho-D-ribosyl)imidazole + ATP + Bicarbonate => 5-amino-1-(5-phospho-D-ribosyl)imidazole-4-carboxylate + ADP + H+ + phosphate  (cytosol)
   Genes: 762948.3.peg.1872 or 762948.3.peg.1873

11. phosphoribosylaminoimidazolesuccinocarboxamide synthase, EC 6.3.2.6
   5-amino-1-(5-phospho-D-ribosyl)imidazole-4-carboxylate + L-aspartate(1-) + ATP => (S)-2-[5-Amino-1-(5-phospho-D-ribosyl)imidazole-4-carboxamido]succinate + ADP + H+ + phosphate  (cytosol)
   Genes: 762948.3.peg.130

Subsystem: Purine synthesis